Inositol phosphate metabolism in Alistipes sp. CAG:268 (metagenomic species pangenome msp_0214)
Subsystem of Gut microbiome atlas model msp_0214, a genome-scale metabolic model of Alistipes sp. CAG:268 (metagenomic species pangenome msp_0214). It holds 5 reactions.
The model file names no subsystems; reactions are grouped by the subsystem or pathway that their identifiers have in BiGG, VMH, KEGG or MetaCyc, so a group may be only a fragment of its pathway.

reaction | equation | compartment | EC | gene rule | PMID
rxn00882: myo-Inositol 4-phosphate phosphahydrolase | H2O + Inositol 4-phosphate => Phosphate + H+ + L-Inositol | cytosol | 3.1.3.25 | - | -
rxn02007: 2,4,6/3,5-Pentahydroxycyclohexanone hydro-lyase | 2-Inosose => H2O + DKDI | cytosol | 4.2.1.44 | - | -
rxn06362: 1-Phosphatidyl-D-myo-inositol inositolphosphohydrolase | H2O + 1-Phosphatidyl-myo-inositol => Inositol 1-phosphate + 1,2-Diacyl-sn-glycerol | cytosol | 3.1.4.3, 4.6.1.13 | - | -
rxn00881: myo-Inositol 1-phosphate phosphahydrolase | H2O + Inositol 1-phosphate => Phosphate + H+ + L-Inositol | cytosol | 3.1.3.25 | - | -
rxn06365: ATP:1-Phosphatidyl-1D-myo-inositol 4-phosphotransferase | ATP + 1-Phosphatidyl-myo-inositol => ADP + Phosphatidylinositol 4-phosphate | cytosol | 2.7.1.67 | - | -